KBase model GCF_001411495.1: Transport, extracellular
Organism: Burkholderia cepacia ATCC 25416
3 reactions and 7 genes.
The model file names no subsystems; reactions are grouped by the subsystem or pathway that their identifiers have in BiGG, VMH, KEGG or MetaCyc, so a group may be only a fragment of its pathway.

- Ca2+ [cytosol] + H+ [extracellular space] <-> Ca2+ [extracellular space] + H+ [cytosol]. calcium transport in/out via proton antiporter (EC 2.A.19.-.-), encoded by APZ15_RS30445.
- H+ [extracellular space] + L-Lactate [extracellular space] <-> H+ [cytosol] + L-Lactate [cytosol]. L-lactate reversible transport via proton symport, encoded by APZ15_RS26255 and APZ15_RS03745 and APZ15_RS01635.
- L-Lysine [extracellular space] + H+ [extracellular space] <-> L-Lysine [cytosol] + H+ [cytosol]. L-lysine reversible transport via proton symport, encoded by APZ15_RS22875 and APZ15_RS19560 and APZ15_RS20660.

Genes: APZ15_RS30445, APZ15_RS26255, APZ15_RS03745, APZ15_RS01635, APZ15_RS22875, APZ15_RS19560, APZ15_RS20660